De Novo Triacylglycerol Biosynthesis TG(19:0/21:0/a-21:0) (SMP0105232, PW106273)

Organism: Rattus norvegicus
Category: Metabolic

Description
A triglyceride (TG, triacylglycerol, TAG, or triacylglyceride) is an ester derived from glycerol and three fatty acids. Triglycerides are the main constituents of body fat in humans and other animals, as well as vegetable fat. They are also present in the blood to enable the bidirectional transference of adipose fat and blood glucose from the liver, and are a major component of human skin oils (Wikipedia). De novo biosynthesis of triglycerides is also known as the phosphatidic acid pathway, and it is mainly associated with the liver and adipose tissue. All membrane-localized enzymes are coloured dark green in the image. First, dihydroxyacetone phosphate (or glycerone phosphate) from glycolysis is used by the cytosolic enzyme glycerol-3-phosphate dehydrogenase [NAD(+)] to synthesize sn-glycerol 3-phosphate. Second, the mitochondrial outer membrane enzyme glycerol-3-phosphate acyltransferase esterifies an acyl-group to the sn-1 position of sn-glycerol 3-phosphate to form 1-acyl-sn-glycerol 3-phosphate (lysophosphatidic acid or LPA). The next three steps are localized to the endoplasmic reticulum membrane. The enzyme 1-acyl-sn-glycerol-3-phosphate acyltransferase converts LPA into phosphatidic acid (1,2-diacyl-sn-glycerol 3-phosphate) by esterifying an acyl-group to the sn-2 position of the glycerol backbone. Next, magnesium-dependent phosphatidate phosphatase catalyzes the conversion of phosphatidic acid into diacylglycerol. Last, the enzyme diacylglycerol O-acyltransferase synthesizes triacylglycerol from diacylglycerol and a fatty acyl-CoA.

Reactions and transport
1. NADH + Dihydroxyacetone phosphate + Hydrogen Ion => NAD + Glycerol 3-phosphate; catalysed by Glycerol-3-phosphate dehydrogenase [NAD(+)], cytoplasmic (Gpd1l)
2. Nonadecanoyl-CoA + Glycerol 3-phosphate => Coenzyme A + LPA(19:0/0:0); catalysed by Glycerol-3-phosphate acyltransferase 2, mitochondrial (Gpat2)
3. Transport: LPA(19:0/0:0) [Mitochondrial Outer Membrane] => LPA(19:0/0:0) [Endoplasmic Reticulum Membrane]
4. Heneicosanoyl-CoA + LPA(19:0/0:0) => Coenzyme A + PA(19:0/21:0); catalysed by 1-acylglycerol-3-phosphate O-acyltransferase 1
5. Water + PA(19:0/21:0) => DG(19:0/21:0/0:0) + Phosphate; catalysed by Lipin 2
6. Anteisoheneicosanoyl-CoA + DG(19:0/21:0/0:0) => Coenzyme A + TG(19:0/21:0/a-21:0); catalysed by Diacylglycerol O-acyltransferase (Dgat1)

Linked pathways
Glycolysis via Dihydroxyacetone phosphate

Proteins
Glycerol-3-phosphate dehydrogenase [NAD(+)] (Gpd1l, D3ZAP9); Glycerol-3-phosphate acyltransferase 2, mitochondrial (Gpat2, D3ZI76); 1-acylglycerol-3-phosphate O-acyltransferase 1; Lipin 2; Diacylglycerol O-acyltransferase 1 (Dgat1, Q9ERM3)

Metabolites
Anteisoheneicosanoyl-CoA; Coenzyme A; DG(19:0/21:0/0:0); Dihydroxyacetone phosphate; Glycerol 3-phosphate; Heneicosanoyl-CoA; Hydrogen Ion; LPA(19:0/0:0); NAD; NADH; Nonadecanoyl-CoA; PA(19:0/21:0); Phosphate; TG(19:0/21:0/a-21:0); Water